SRR9222120.asm1 (Gibbons-Lab/2021_microbiome_course_data): Murein Recycling
Organism: an organism or community that the file does not name
26 reactions and 25 genes.
The model file names no subsystems; reactions are grouped by the subsystem or pathway that their identifiers have in BiGG, VMH, KEGG or MetaCyc, so a group may be only a fragment of its pathway.

1. D-alanine-D-alanine dipeptidase (ALAALAD), EC 3.4.13.22
   D-Alanyl-D-alanine + H2O -> 2 D-Alanine  (cytosol)
   Genes: k141_144_91 or k141_3_122 or k141_69_33

2. L-alanyl-gamma-L-glutamate peptidase (LALGP), EC 3.4.13.18
   L-alanine-L-glutamate + H2O -> L-Alanine + L-Glutamate  (cytosol)
   Genes: k141_135_46 or k141_86_65

3. Murein D,D-endopeptidase (murein5px4p) (periplasm) (MDDEP3pp)
   H2O + Two disacharide linked murein units, pentapeptide crosslinked tetrapeptide (A2pm->D-ala) (middle of chain) -> Two linked disacharide pentapeptide and tetrapeptide murein units (uncrosslinked, middle of chain)  (periplasm)
   Genes: k141_144_80 or k141_25_33

4. Murein D,D-endopeptidase (murein4px4px4p) (periplasm) (MDDEP4pp)
   H2O + Three disacharide linked murein units (tetrapeptide crosslinked tetrapeptide (A2pm->D-ala) & tetrapeptide corsslinked tetrapeptide (A2pm->D-ala)) (middle of chain) -> Three disacharide linked murein units (tetrapeptide crosslinked tetrapeptide (A2pm->D-ala), one uncrosslinked tetrapaptide) (middle of chain)  (periplasm)
   Genes: k141_144_80 or k141_25_33

5. Murein lytic transglycosylase (murein4px4p4p) (periplasm) (MLTGY4pp)
   Three disacharide linked murein units (tetrapeptide crosslinked tetrapeptide (A2pm->D-ala), one uncrosslinked tetrapaptide) (middle of chain) -> N-Acetyl-D-glucosamine(anhydrous)N-Acetylmuramyl-tetrapeptide + Two disacharide linked murein units, tetrapeptide corsslinked tetrapeptide (A2pm->D-ala) (middle of chain)  (periplasm)

6. N-Acetyl-D-glucosamine(anhydrous)N-Acetylmuramyl-tetrapeptide amidase (periplasm) (AGM4PApp)
   N-Acetyl-D-glucosamine(anhydrous)N-Acetylmuramyl-tetrapeptide + H2O -> L-alanine-D-glutamate-meso-2,6-diaminoheptanedioate-D-alanine + N-Acetyl-D-glucosamine(anhydrous)N-Acetylmuramic acid  (periplasm)
   Genes: k141_130_25 or k141_25_95 or k141_80_14

7. Tetrapeptide (LalaDgluMdapDala) transport via ABC system (periplasm) (4PEPTabcpp)
   L-alanine-D-glutamate-meso-2,6-diaminoheptanedioate-D-alanine [periplasm] + ATP [cytosol] + H2O [cytosol] -> L-alanine-D-glutamate-meso-2,6-diaminoheptanedioate-D-alanine [cytosol] + ADP [cytosol] + H+ [cytosol] + Phosphate [cytosol]
   Genes: k141_159_16 or k141_32_10 or (k141_138_65 and k141_159_16 and k141_32_10) or (k141_32_11 and k141_32_9 and k141_64_18) or (k141_20_26 and k141_32_11 and k141_32_9 and k141_64_18)

8. Tetrapeptide L,D-carboxypeptidase (4PCP)
   L-alanine-D-glutamate-meso-2,6-diaminoheptanedioate-D-alanine + H2O -> L-alanine-D-glutamate-meso-2,6-diaminoheptanedioate + D-Alanine  (cytosol)
   Genes: k141_13_63 or k141_73_74

9. UDP-N-acetylmuramate:L-alanyl-gamma-D-glutamyl-meso-diaminopimelate ligase (UM3PL)
   L-alanine-D-glutamate-meso-2,6-diaminoheptanedioate + ATP + UDP-N-acetylmuramate -> ADP + H+ + Phosphate + UDP-N-acetylmuramoyl-L-alanyl-D-gamma-glutamyl-meso-2,6-diaminopimelate  (cytosol)
   Genes: k141_68_27

10. UDP-N-acetylmuramate:L-alanyl-gamma-D-glutamyl-meso-diaminopimelate-D-alanine ligase (UM4PL)
   L-alanine-D-glutamate-meso-2,6-diaminoheptanedioate-D-alanine + ATP + UDP-N-acetylmuramate -> ADP + H+ + Phosphate + UDP-N-acetylmuramoyl-L-alanyl-D-gamma-glutamyl-meso-2,6-diaminopimelate-D-alanine  (cytosol)
   Genes: k141_68_27

11. UDP-N-acetylmuramoyl-L-alanyl-D-gamma-glutamyl-meso-2,6-diaminopimelate-D-alanine L,D-carboxypeptidase (UM4PCP)
   H2O + UDP-N-acetylmuramoyl-L-alanyl-D-gamma-glutamyl-meso-2,6-diaminopimelate-D-alanine -> D-Alanine + UDP-N-acetylmuramoyl-L-alanyl-D-gamma-glutamyl-meso-2,6-diaminopimelate  (cytosol)
   Genes: k141_13_63 or k141_73_74

12. GlcNAc-anhMurNAc tetrapeptide transport in via proton symport (periplasm) (AGM4Pt2pp)
   N-Acetyl-D-glucosamine(anhydrous)N-Acetylmuramyl-tetrapeptide [periplasm] + H+ [periplasm] -> N-Acetyl-D-glucosamine(anhydrous)N-Acetylmuramyl-tetrapeptide [cytosol] + H+ [cytosol]

13. N-Acetyl-D-glucosamine(anhydrous)N-Acetylmuramyl-tetrapeptide L,D-carboxypeptidase (AGM4PCP)
   N-Acetyl-D-glucosamine(anhydrous)N-Acetylmuramyl-tetrapeptide + H2O -> D-Alanine + N-Acetyl-D-glucosamine(anhydrous)N-Acetylmuramyl-tripeptide  (cytosol)
   Genes: k141_13_63 or k141_73_74

14. N-Acetyl-D-glucosamine(anhydrous)N-Acetylmuramyl-tripeptide amidase (AGM3PA)
   N-Acetyl-D-glucosamine(anhydrous)N-Acetylmuramyl-tripeptide + H2O -> L-alanine-D-glutamate-meso-2,6-diaminoheptanedioate + N-Acetyl-D-glucosamine(anhydrous)N-Acetylmuramic acid  (cytosol)

15. N-Acetyl-D-glucosamine(anhydrous)N-Acetylmuramyl beta -1,4-N-acetylglucosaminidase (AGMH)
   N-Acetyl-D-glucosamine(anhydrous)N-Acetylmuramic acid + H2O -> N-Acetyl-D-glucosamine + 1,6-anhydrous-N-Acetylmuramate  (cytosol)

16. N-acetylglucosamine kinase (ACGAMK), EC 2.7.1.59
   N-Acetyl-D-glucosamine + ATP -> N-Acetyl-D-glucosamine 6-phosphate + ADP + H+  (cytosol)
   Genes: k141_25_103 or k141_32_71 or k141_64_24

17. 1,6-anhydrous-N-Acetylmuramate kinase (ANHMK)
   1,6-anhydrous-N-Acetylmuramate + ATP + H2O -> N-acetylmuramate 6-phosphate + ADP + H+  (cytosol)
   Genes: k141_32_66

18. N-Acetyl-D-glucosamine(anhydrous)N-Acetylmuramyl-tetrapeptide beta -1,4-N-acetylglucosaminidase (AGM4PH)
   N-Acetyl-D-glucosamine(anhydrous)N-Acetylmuramyl-tetrapeptide + H2O -> N-Acetyl-D-glucosamine + 1,6-anhydrous-N-Acetylmuramyl-tetrapeptide  (cytosol)

19. Anhydrous-N-Acetylmuramyl-tetrapeptide L,D-carboxypeptidase (AM4PCP)
   1,6-anhydrous-N-Acetylmuramyl-tetrapeptide + H2O -> D-Alanine + 1,6-anhydrous-N-Acetylmuramyl-tripeptide  (cytosol)
   Genes: k141_13_63 or k141_73_74

20. Anhydrous-N-Acetylmuramyl-tripeptide amidase (AM3PA)
   1,6-anhydrous-N-Acetylmuramyl-tripeptide + H2O -> L-alanine-D-glutamate-meso-2,6-diaminoheptanedioate + 1,6-anhydrous-N-Acetylmuramate  (cytosol)

21. Murein D,D-endopeptidase (murein4px4p) (periplasm) (MDDEP1pp)
   H2O + Two disacharide linked murein units, tetrapeptide corsslinked tetrapeptide (A2pm->D-ala) (middle of chain) -> Two linked disacharide tetrapeptide murein units (uncrosslinked, middle of chain)  (periplasm)
   Genes: k141_144_80 or k141_25_33

22. Murein lytic transglycosylase (murein4p4p) (periplasm) (MLTGY1pp)
   Two linked disacharide tetrapeptide murein units (uncrosslinked, middle of chain) -> 2 N-Acetyl-D-glucosamine(anhydrous)N-Acetylmuramyl-tetrapeptide  (periplasm)

23. Murein L,D-endopeptidase (murein5px3p) (periplasm) (MLDEP2pp)
   H2O + Two disacharide linked murein units, pentapeptide corsslinked tripeptide (A2pm->A2pm) (middle of chain) -> Two linked disacharide pentapeptide and tripeptide murein units (uncrosslinked, middle of chain)  (periplasm)
   Genes: k141_25_33 or k141_80_7

24. Murein lytic transglycosylase (murein4p3p) (periplasm) (MLTGY2pp)
   Two linked disacharide tetrapeptide and tripeptide murein units (uncrosslinked, middle of chain) -> N-Acetyl-D-glucosamine(anhydrous)N-Acetylmuramyl-tripeptide + N-Acetyl-D-glucosamine(anhydrous)N-Acetylmuramyl-tetrapeptide  (periplasm)

25. N-Acetyl-D-glucosamine(anhydrous)N-Acetylmuramyl-tripeptide amidase (periplasm) (AGM3PApp)
   N-Acetyl-D-glucosamine(anhydrous)N-Acetylmuramyl-tripeptide + H2O -> L-alanine-D-glutamate-meso-2,6-diaminoheptanedioate + N-Acetyl-D-glucosamine(anhydrous)N-Acetylmuramic acid  (periplasm)
   Genes: k141_130_25 or k141_25_95 or k141_80_14

26. Tripeptide (LalaDgluMdap) transport via ABC system (periplasm) (3PEPTabcpp)
   L-alanine-D-glutamate-meso-2,6-diaminoheptanedioate [periplasm] + ATP [cytosol] + H2O [cytosol] -> L-alanine-D-glutamate-meso-2,6-diaminoheptanedioate [cytosol] + ADP [cytosol] + H+ [cytosol] + Phosphate [cytosol]
   Genes: k141_159_16 or k141_32_10 or (k141_138_65 and k141_159_16 and k141_32_10) or (k141_20_26 and k141_32_11 and k141_32_9 and k141_64_18)